Pathway: Degradation of aromatic compounds - Candidatus Fermentimicrarchaeum limneticum
KEGG pathway flt01220
Organism: Candidatus Fermentimicrarchaeum limneticum (Prokaryotes > Archaea > Microcaldota > Fermentimicrarchaeum)
Genes are placed on KEGG's reference pathway by orthology. The organism may not use every step.
Class: Pathway map

Reactions
2-Carboxy-2,5-dihydro-5-oxofuran-2-acetate => 2-Oxo-2,3-dihydrofuran-5-acetate. 2-Carboxy-2,5-dihydro-5-oxofuran-2-acetate <=> 2-Oxo-2,3-dihydrofuran-5-acetate + CO2 (R03470, EC 4.1.1.44). Catalysed by 4-carboxymuconolactone decarboxylase: Sv326_0698.
Phenol => 4-Hydroxybenzoate. 4-Hydroxybenzoate <=> Phenol + CO2 (R01238, EC 4.1.1.61). Catalysed by flavin prenyltransferase: Sv326_0056.
